A KEGG organism pathway
Organism: Paraburkholderia phytofirmans OLGA172 (Prokaryotes > Bacteria > Betaproteobacteria > Paraburkholderia)
The steps and any description are KEGG's general ones. This genome's genes are matched to them by orthology.

Genes:
  secY (AYM40_18835): preprotein translocase subunit SecY [K03076]
  AYM40_19005: preprotein translocase subunit SecE [K03073]
  AYM40_05175: preprotein translocase subunit SecG [K03075]
  AYM40_02295: preprotein translocase subunit SecD [K03072]
  AYM40_02290: preprotein translocase subunit SecF [K03074]
  AYM40_02300: preprotein translocase subunit YajC [K03210]
  AYM40_20440: membrane protein insertase YidC [K03217]
  secA (AYM40_18080): preprotein translocase subunit SecA [K03070; EC 7.4.2.8]
  AYM40_01425: preprotein translocase subunit SecB [K03071]
  AYM40_17890: signal recognition particle [K03106; EC 3.6.5.4]
  ffs (AYM40_11430): signal recognition particle sRNA small type [K01983]
  AYM40_01600: signal recognition particle-docking protein FtsY [K03110]
  AYM40_36040: arsenical pump-driving ATPase [K01551; EC 7.3.2.7, 7.3.-.-]
  tatA (AYM40_18535): preprotein translocase subunit SecA [K03116]
  tatB (AYM40_18530): preprotein translocase [K03117]
  AYM40_18525: twin-arginine protein translocation system subunit TatC [K03118]
  AYM40_14645: S26 family signal peptidase [K03100; EC 3.4.21.89]
  AYM40_16385: signal peptidase II [K03101; EC 3.4.23.36]

The pathway described above: Protein export - Paraburkholderia phytofirmans OLGA172
KEGG pathway buz03060
Class: Genetic Information Processing > Folding, sorting and degradation

The protein export is the active transport of proteins from the cytoplasm to the exterior of the cell, or to the periplasmic compartment in Gram-negative bacteria. The sec dependent pathway is the general protein export system that transports newly synthesized proteins into or across the cell membrane. The translocation channel is formed from a conserved trimeric membrane protein complex, called the Sec61/SecY complex. The twin-arginine translocation (Tat) pathway is another protein transport system that transports folded proteins in bacteria, archaea, and chloroplasts. Many Tat systems comprise three functionally different membrane proteins, TatA, TatB, and TatC, but TatA and TatE seem to have overlapping functions, with TatA having by far the more important role.
